Glutamate metabolism in Streptococcus pneumoniae Taiwan19F 14
Subsystem of AGORA2 Streptococcus pneumoniae Taiwan19F 14, a genome-scale metabolic model of Streptococcus pneumoniae Taiwan19F 14, version 2.01. It holds 6 reactions and 5 genes.

1. glutamate racemase (GLUR), EC 5.1.1.3
   D-Glutamate ⇌ L-glutamate  (cytosol)
   Genes: 487213.3.1858.peg

2. L-Alanine Transaminase (ALATA_L), EC 2.6.1.2
   2-Oxoglutarate + L-alanine ⇌ L-glutamate + Pyruvate  (cytosol)
   Genes: 487213.3.2005.peg

3. Glutamine Synthetase (GLNS), EC 6.3.1.2
   ATP + L-glutamate + Ammonium → ADP + L-glutamine + H+ + phosphate  (cytosol)
   Genes: 487213.3.553_18.peg

4. L-Glutamate:NADP+ oxidoreductase (transaminating) (GLUOX), EC 1.4.1.13
   2 L-glutamate + NADP+ ⇌ 2-Oxoglutarate + L-glutamine + H+ + NADPH  (cytosol)
   Genes: unknown gene and SPT_RS07310

5. glutamate dehydrogenase (NADP) (GLUDy), EC 1.4.1.4
   L-glutamate + H2O + NADP+ ⇌ 2-Oxoglutarate + H+ + NADPH + Ammonium  (cytosol)
   Genes: 487213.3.957_8.peg

6. 1-pyrroline-5-carboxylate dehydrogenase (P5CD), EC 1.5.1.12
   1-Pyrroline-5-carboxylate + 2 H2O + NAD+ → L-glutamate + H+ + NADH  (cytosol)

Genes: 487213.3.2005.peg, 487213.3.553_18.peg, 487213.3.957_8.peg, SPT_RS07310, 487213.3.1858.peg